Bifidobacterium bifidum NCIMB 41171 (cgj-tang/MAMBO_MCMC_run): Terpenoid backbone biosynthesis
Organism: Bifidobacterium bifidum NCIMB 41171
3 reactions and 2 genes.
The model file names no subsystems; reactions are grouped by the subsystem or pathway that their identifiers have in BiGG, VMH, KEGG or MetaCyc, so a group may be only a fragment of its pathway.

reaction | equation | compartment | EC | gene rule | PMID
4-hydroxy-3-methylbut-2-enyl diphosphate reductase (NADP), reversible | 1-hydroxy-2-methyl-2-(E)-butenyl 4-diphosphate + H+ + NADPH ⇌ Dimethylallyl diphosphate + H2O + NADP+ | cytosol | 1.17.1.2 | 0000000.0.peg.1248 [g160] | -
1-deoxy-D-xylulose reductoisomerase, reversible | 1-deoxy-D-xylulose 5-phosphate + H+ + NADPH ⇌ 2-C-methyl-D-erythritol 4-phosphate + NADP+ | cytosol | 1.1.1.267 | 0000000.0.peg.1166 [g164] | -
isopentenyl-diphosphateNAD(P)+ oxidoreductase | 1-hydroxy-2-methyl-2-(E)-butenyl 4-diphosphate + H+ + NADPH → H2O + Isopentenyl diphosphate + NADP+ | cytosol | 1.17.1.2 | 0000000.0.peg.1248 [g160] | -